Lactobacillus delbrueckii subsp. indicus strain JCM 15610 (Tjmoutinho/Lactobacillus): genome-scale metabolic model of Lactobacillus delbrueckii subsp. indicus
File 249265.4.xml in the GitHub repository Tjmoutinho/Lactobacillus.

The model has 961 reactions, 1048 metabolites and 475 genes. Metabolites by compartment: cytosol 957, extracellular 91.
The model file names no subsystems; reactions are grouped by the subsystem or pathway that their identifiers have in BiGG, VMH, KEGG or MetaCyc, so a group may be only a fragment of its pathway.

Subsystems (reactions, genes):
- Reactions with no subsystem: 263, 187
- Transport: 92, 68
- Exchange and demand reactions: 92, 0
- Purine metabolism: 49, 38
- Pyrimidine metabolism: 40, 41
- Glycolysis / Gluconeogenesis: 18, 20
- Glycine, serine and threonine metabolism: 18, 21
- Fatty acid biosynthesis: 18, 4
- Porphyrin and chlorophyll metabolism: 16, 2
- Folate biosynthesis: 12, 8
- Alanine, aspartate and glutamate metabolism: 12, 9
- Galactose metabolism: 12, 16
- Arginine and proline metabolism: 12, 9
- Amino sugar and nucleotide sugar metabolism: 12, 11
- Cysteine and methionine metabolism: 11, 14
- Pantothenate and CoA biosynthesis: 10, 5
- Nicotinate and nicotinamide metabolism: 10, 9
- One carbon pool by folate: 10, 6
- Pentose phosphate pathway: 10, 12
- Glycerophospholipid metabolism: 9, 12
- Terpenoid backbone biosynthesis: 9, 8
- Pyruvate metabolism: 8, 12
- Peptidoglycan biosynthesis: 7, 5
- Lysine biosynthesis: 7, 4
- Vitamin B6 metabolism: 7, 5
- Fructose and mannose metabolism: 7, 9
- Naphthalene degradation: 7, 2
- Streptomycin biosynthesis: 6, 9
- Propanoate metabolism: 6, 7
- Primary bile acid biosynthesis: 6, 3
- Fatty acid elongation: 6, 1
- Anthocyanin biosynthesis: 6, 1
- Histidine metabolism: 6, 7
- Ubiquinone and other terpenoid-quinone biosynthesis: 6, 0
- Tryptophan metabolism: 5, 2
- Riboflavin metabolism: 5, 3
- Pentose and glucuronate interconversions: 5, 5
- Starch and sucrose metabolism: 4, 6
- Atrazine degradation: 4, 3
- Retinol metabolism: 4, 2
- Glyoxylate and dicarboxylate metabolism: 4, 6
- Valine, leucine and isoleucine degradation: 4, 2
- Thiamine metabolism: 4, 6
- Tyrosine metabolism: 4, 4
- Sphingolipid metabolism: 3, 2
- Geraniol degradation: 3, 1
- Chloroalkane and chloroalkene degradation: 3, 2
- Drug metabolism - cytochrome P450: 3, 1
- Glutathione metabolism: 3, 3
- D-Glutamine and D-glutamate metabolism: 3, 3
- Limonene and pinene degradation: 2, 1
- Methane metabolism: 2, 5
- beta-Alanine metabolism: 2, 2
- Phenylalanine, tyrosine and tryptophan biosynthesis: 2, 2
- Ascorbate and aldarate metabolism: 2, 3
- Taurine and hypotaurine metabolism: 2, 2
- Phenylalanine metabolism: 2, 2
- Fatty Acid Degradation: 2, 2
- Steroid biosynthesis: 2, 1
- Carbon fixation in photosynthetic organisms: 2, 2
- Ether lipid metabolism: 2, 1
- superpathway of chorismate metabolism: 2, 3
- Polycyclic aromatic hydrocarbon degradation: 2, 1
- Lysine degradation: 2, 1
- D-Alanine metabolism: 2, 2
- Carotenoid biosynthesis: 2, 3
- Glycerolipid metabolism: 2, 2
- Glycosphingolipid biosynthesis - ganglio series: 2, 2
- Zeatin biosynthesis: 2, 1
- Drug metabolism - other enzymes: 2, 2
- Benzoate degradation: 2, 1
- glycine betaine biosynthesis IV (from glycine): 2, 0
- S-adenosyl-L-methionine cycle I: 1, 1
- (aminomethyl)phosphonate degradation: 1, 1
- Phosphonate and phosphinate metabolism: 1, 1
- pyruvate fermentation to opines: 1, 1
- L-proline biosynthesis II (from arginine): 1, 1
- poly(ribitol phosphate) wall teichoic acid biosynthesis I (B. subtilis): 1, 1
- fructan biosynthesis: 1, 1
- glycerol degradation I: 1, 3
- citrate lyase activation: 1, 1
- Inositol phosphate metabolism: 1, 1
- Clavulanic acid biosynthesis: 1, 1
- Synthesis and degradation of ketone bodies: 1, 1
- succinoglycan biosynthesis: 1, 2
- Flavone and flavonol biosynthesis: 1, 1
- Butanoate metabolism: 1, 1
- rubber biosynthesis: 1, 1
- Nitrogen metabolism: 1, 1
- sophoraflavanone G biosynthesis: 1, 1
- heterolactic fermentation: 1, 1
- ATP biosynthesis: 1, 5
- Citrate cycle (TCA cycle): 1, 1
- Lipopolysaccharide biosynthesis: 1, 1
- superpathway of methylglyoxal degradation: 1, 4
- lactose degradation II: 1, 1
- Cyanoamino acid metabolism: 1, 1
- Metabolism of xenobiotics by cytochrome P450: 1, 1
- L-methionine salvage from L-homocysteine: 1, 1
- vicianin bioactivation: 1, 1
- L-lysine biosynthesis V: 1, 1
- C5-Branched dibasic acid metabolism: 1, 1
- sedoheptulose bisphosphate bypass: 1, 4
- pentose phosphate pathway (oxidative branch) I: 1, 1
- 2'-deoxymugineic acid phytosiderophore biosynthesis: 1, 1
- enterobacterial common antigen biosynthesis: 1, 0
- L-isoleucine degradation I: 1, 0
- L-leucine degradation I: 1, 0

Biomass reaction GramPositiveBiomass auto biomass: 41.2914 ATP + 0.00793966 NAD + 0.00793966 NADP + 0.00793966 CoA + 0.00793966 FAD + 0.00793966 Pyridoxal phosphate + 0.00793966 S-Adenosyl-L-methionine + 0.261005 L-Glutamate + 0.00793966 Heme + 0.00793966 Mn2+ + 0.409331 Glycine + 0.00793966 Zn2+ + 0.267561 L-Alanine + 0.0424026 GTP + 0.323695 L-Lysine + 0.148326 L-Aspartate + 0.00793966 GSH + 0.00793966 Sulfate + 0.193398 L-Arginine + 0.0261242 CTP + 0.261005 L-Glutamine + 0.216753 L-Serine + 0.00793966 TPP + 0.00793966 Cu2+ + 0.113498 L-Methionine + 0.0282247 UTP + 0.00793966 Ca2+ + 0.0544956 L-Tryptophan + 0.176189 L-Phenylalanine + 41.257 H+ + 0.11104 L-Tyrosine + 0.056954 L-Cysteine + 0.00793966 Tetrahydrofolate + 0.00793966 Cl- + 0.34746 L-Leucine + 0.0136168 dATP + 0.00793966 Putrescine + 0.0819482 L-Histidine + 0.161028 L-Proline + 0.148326 L-Asparagine + 0.00793966 Co2+ + 0.307716 L-Valine + 0.186842 L-Threonine + 0.00793966 Calomide + 0.00793966 10-Formyltetrahydrofolate + 0.00793966 K+ + 0.00793966 Riboflavin + 0.0132567 dGTP + 0.00793966 Mg + 0.00793966 Spermidine + 0.270429 L-Isoleucine + 0.00793966 5-Methyltetrahydrofolate + 0.0132567 dCTP + 0.0136168 TTP + 0.00793966 Siroheme + 0.00180606 Bactoprenyl diphosphate + 0.00793966 Fe2+ + 0.00793966 fe3 + 0.00180606 tcam + 0.00793966 ACP + 0.00793966 2-Demethylmenaquinone 8 + 0.00793966 Menaquinone 8 + 0.00858713 phosphatidylethanolamine dioctadecanoyl + 0.00858713 Phosphatidylglycerol dioctadecanoyl + 0.00793966 Ubiquinone-8 + 0.00180606 Peptidoglycan polymer (n subunits) + 0.00180606 glycerol teichoic acid (n=45), linked, unsubstituted + 0.00180606 glycerol teichoic acid (n=45), linked, D-ala substituted + 0.00180606 glycerol teichoic acid (n=45), linked, glucose substituted + 0.00858713 Diisoheptadecanoylphosphatidylethanolamine + 0.00858713 Dianteisoheptadecanoylphosphatidylethanolamine + 0.00858713 Diisoheptadecanoylphosphatidylglycerol + 0.00858713 Dianteisoheptadecanoylphosphatidylglycerol + 0.00180606 Stearoyllipoteichoic acid (n=24), linked, unsubstituted + 0.00180606 Isoheptadecanoyllipoteichoic acid (n=24), linked, unsubstituted + 0.00180606 Anteisoheptadecanoyllipoteichoic acid (n=24), linked, unsubstituted + 0.00180606 Stearoyllipoteichoic acid (n=24), linked, glucose substituted + 0.00180606 Isoheptadecanoyllipoteichoic acid (n=24), linked, glucose substituted + 0.00180606 Anteisoheptadecanoyllipoteichoic acid (n=24), linked, glucose substituted + 0.00180606 Stearoyllipoteichoic acid (n=24), linked, N-acetyl-D-glucosamine + 0.00180606 Isoheptadecanoyllipoteichoic acid (n=24), linked, N-acetyl-D-glucosamine + 0.00180606 Anteisoheptadecanoyllipoteichoic acid (n=24), linked, N-acetyl-D-glucosamine + 0.00180606 Stearoyllipoteichoic acid (n=24), linked, D-alanine substituted + 0.00180606 Isoheptadecanoyllipoteichoic acid (n=24), linked, D-alanine substituted + 0.00180606 Anteisoheptadecanoyllipoteichoic acid (n=24), linked, D-alanine substituted + 0.00858713 Stearoylcardiolipin (B. subtilis) + 0.00858713 Isoheptadecanoylcardiolipin (B. subtilis) + 0.00858713 Anteisoheptadecanoylcardiolipin (B. subtilis) + Protein biosynthesis + DNA replication + RNA transcription => 45.354 H2O + 41.257 ADP + 41.2491 Phosphate + 0.184893 PPi + 0.00793966 Dimethylbenzimidazole + 0.00793966 Cobinamide + Biomass + 0.00793966 apo-ACP + 0.00722423 Peptidoglycan polymer (n-1 subunits)